Pathway: Metabolic pathways - Bradyrhizobium guangzhouense (part 3 of 10)
KEGG pathway bgz01100
Organism: Bradyrhizobium guangzhouense (Prokaryotes > Bacteria > Alphaproteobacteria > Bradyrhizobium)
Derived from the reference map by orthology, which does not show that the pathway is active here.
Only part of this genome's gene assignments is listed here.

[Tryptophan biosynthesis, chorismate => tryptophan (module M00023, complete in this genome)]
(1) Chorismate <=> Anthranilate. Chorismate + Ammonia <=> Anthranilate + Pyruvate + H2O (R00985, EC 4.1.3.27). Catalysed by anthranilate synthase: XH91_26590. Alternatively: Chorismate + L-Glutamine <=> Anthranilate + Pyruvate + L-Glutamate (R00986, EC 4.1.3.27). Catalysed by anthranilate synthase: XH91_26590.
(2) Anthranilate <=> N-(5-Phospho-D-ribosyl)anthranilate. N-(5-Phospho-D-ribosyl)anthranilate + Diphosphate <=> Anthranilate + 5-Phospho-alpha-D-ribose 1-diphosphate (R01073, EC 2.4.2.18). Catalysed by anthranilate phosphoribosyltransferase: trpD (XH91_16825).
(3) N-(5-Phospho-D-ribosyl)anthranilate <=> 1-(2-Carboxyphenylamino)-1-deoxy-D-ribulose 5-phosphate (R03509, EC 5.3.1.24). Catalysed by phosphoribosylanthranilate isomerase: XH91_00465.
(4) 1-(2-Carboxyphenylamino)-1-deoxy-D-ribulose 5-phosphate <=> Indoleglycerol phosphate. 1-(2-Carboxyphenylamino)-1-deoxy-D-ribulose 5-phosphate <=> Indoleglycerol phosphate + CO2 + H2O (R03508, EC 4.1.1.48). Catalysed by indole-3-glycerol phosphate synthase: XH91_16820.
(5) Indoleglycerol phosphate <=> L-Tryptophan. L-Serine + Indoleglycerol phosphate <=> L-Tryptophan + D-Glyceraldehyde 3-phosphate + H2O (R02722, EC 4.2.1.20). Catalysed by tryptophan synthase alpha chain: XH91_00455; tryptophan synthase beta chain: trpB (XH91_00460).

[Ornithine biosynthesis, glutamate => ornithine (module M00028, complete in this genome)]
(1) L-Glutamate <=> N-Acetyl-L-glutamate. Acetyl-CoA + L-Glutamate <=> CoA + N-Acetyl-L-glutamate (R00259, EC 2.3.1.1). Catalysed by glutamate N-acetyltransferase / amino-acid N-acetyltransferase: XH91_03815.
(2) N-Acetyl-L-glutamate <=> N-Acetyl-L-glutamate 5-phosphate. ATP + N-Acetyl-L-glutamate <=> ADP + N-Acetyl-L-glutamate 5-phosphate (R02649, EC 2.7.2.8). Catalysed by acetylglutamate kinase: argB (XH91_04865).
(3) N-Acetyl-L-glutamate 5-phosphate <=> N-Acetyl-L-glutamate 5-semialdehyde. N-Acetyl-L-glutamate 5-semialdehyde + Orthophosphate + NADP+ <=> N-Acetyl-L-glutamate 5-phosphate + NADPH + H+ (R03443, EC 1.2.1.38). Catalysed by N-acetyl-gamma-glutamyl-phosphate reductase: argC (XH91_19200).
(4) N-Acetyl-L-glutamate 5-semialdehyde <=> N-Acetylornithine. N-Acetylornithine + 2-Oxoglutarate <=> N-Acetyl-L-glutamate 5-semialdehyde + L-Glutamate (R02283, EC 2.6.1.11). Catalysed by acetylornithine/N-succinyldiaminopimelate aminotransferase: XH91_17700, XH91_32950.
(5) N-Acetylornithine <=> L-Ornithine. N-Acetylornithine + H2O <=> Acetate + L-Ornithine (R00669, EC 3.5.1.16). Catalysed by acetylornithine deacetylase: argE (XH91_14300), XH91_20020, argE (XH91_38140). Alternatively: N-Acetylornithine + L-Glutamate <=> L-Ornithine + N-Acetyl-L-glutamate (R02282, EC 2.3.1.35). Catalysed by glutamate N-acetyltransferase / amino-acid N-acetyltransferase: XH91_03815.

[Glyoxylate cycle (module M00012, complete in this genome)]
(1) Acetyl-CoA + Oxaloacetate <=> Citrate. Reaction R00351 (XH91_03915, XH91_03920, gltA), as in step 1 of module M00009.
(2) Citrate <=> cis-Aconitate. Reaction R01325 (acnA), as in step 2 of module M00009.
(3) cis-Aconitate <=> Isocitrate. Reaction R01900 (acnA), as in step 2 of module M00009.
(4) Isocitrate <=> Glyoxylate. Isocitrate <=> Succinate + Glyoxylate (R00479, EC 4.1.3.1). Catalysed by isocitrate/methylisocitrate lyase: XH91_26810.
(5) Acetyl-CoA + Glyoxylate <=> (S)-Malate. (S)-Malate + CoA <=> Acetyl-CoA + H2O + Glyoxylate (R00472, EC 2.3.3.9). Catalysed by malate synthase: XH91_06235.
(6) (S)-Malate <=> Oxaloacetate. Reaction R00342 (mdh), as in step 10 of module M00009.

[Threonine biosynthesis, aspartate => homoserine => threonine (module M00018, complete in this genome)]
(1) L-Aspartate <=> 4-Phospho-L-aspartate. Reaction R00480 (XH91_03765, XH91_36130), as in step 1 of module M00016.
(2) 4-Phospho-L-aspartate <=> L-Aspartate 4-semialdehyde. Reaction R02291 (XH91_02060, XH91_17370), as in step 2 of module M00016.
(3) L-Aspartate 4-semialdehyde <=> L-Homoserine. L-Homoserine + NAD+ <=> L-Aspartate 4-semialdehyde + NADH + H+ (R01773, EC 1.1.1.3). Catalysed by homoserine dehydrogenase: XH91_19175. Alternatively: L-Homoserine + NADP+ <=> L-Aspartate 4-semialdehyde + NADPH + H+ (R01775, EC 1.1.1.3). Catalysed by homoserine dehydrogenase: XH91_19175.
(4) L-Homoserine <=> O-Phospho-L-homoserine. ATP + L-Homoserine <=> ADP + O-Phospho-L-homoserine (R01771, EC 2.7.1.39). Catalysed by homoserine kinase type II: XH91_05570.
(5) O-Phospho-L-homoserine <=> L-Threonine. O-Phospho-L-homoserine + H2O <=> L-Threonine + Orthophosphate (R01466, EC 4.2.3.1). Catalysed by threonine synthase: XH91_16955, XH91_28875, XH91_32385.

[Lycopene biosynthesis, geranylgeranyl-PP => lycopene (module M00097, complete in this genome)]
(1) Geranylgeranyl diphosphate <=> Prephytoene diphosphate. 2 Geranylgeranyl diphosphate <=> Diphosphate + Prephytoene diphosphate (R02065, EC 2.5.1.32). Catalysed by 15-cis-phytoene synthase: XH91_02615, XH91_17205.
(2) Prephytoene diphosphate <=> 15-cis-Phytoene. Prephytoene diphosphate <=> Diphosphate + 15-cis-Phytoene (R04218, EC 2.5.1.32). Catalysed by 15-cis-phytoene synthase: XH91_02615, XH91_17205.
(3) 15-cis-Phytoene <=> 15,9'-dicis-Phytofluene. Reaction R09653.
(4) 15,9'-dicis-Phytofluene <=> 9,15,9'-tricis-zeta-Carotene. Reaction R09654.
(5) 9,15,9'-tricis-zeta-Carotene <=> 9,9'-dicis-zeta-Carotene. Reaction R09655.
(6) 9,9'-dicis-zeta-Carotene <=> 7,9,9'-tricis-Neurosporene. Reaction R09656.
(7) 7,9,9'-tricis-Neurosporene <=> 7,9,7',9'-tetracis-Lycopene. Reaction R09658.
(8) 7,9,7',9'-tetracis-Lycopene <=> Lycopene. Reaction R07512.
(9) From the product of step 2: 15-cis-Phytoene <=> all-trans-Phytofluene. 15-cis-Phytoene + Acceptor <=> all-trans-Phytofluene + Reduced acceptor (R09692, EC 1.3.99.28, 1.3.99.29, 1.3.99.31). Catalysed by phytoene desaturase: XH91_02610.
(10) all-trans-Phytofluene <=> all-trans-zeta-Carotene. all-trans-Phytofluene + Acceptor <=> all-trans-zeta-Carotene + Reduced acceptor (R04787, EC 1.3.99.28, 1.3.99.29, 1.3.99.31). Catalysed by phytoene desaturase: XH91_02610.
(11) all-trans-zeta-Carotene <=> all-trans-Neurosporene. all-trans-zeta-Carotene + Reduced acceptor + Oxygen <=> all-trans-Neurosporene + 2 H2O + Acceptor (R04798, EC 1.3.99.26, 1.3.99.28, 1.3.99.31). Catalysed by phytoene desaturase: XH91_02610.
(12) all-trans-Neurosporene <=> Lycopene. all-trans-Neurosporene + Reduced acceptor + Oxygen <=> Lycopene + Acceptor + 2 H2O (R04800, EC 1.3.99.26, 1.3.99.31). Catalysed by phytoene desaturase: XH91_02610.

[Trehalose biosynthesis, D-glucose-1P => trehalose (module M00565, complete in this genome)]
(1) D-Glucose 1-phosphate <=> ADP-glucose. ATP + D-Glucose 1-phosphate <=> Diphosphate + ADP-glucose (R00948, EC 2.7.7.27). Catalysed by glucose-1-phosphate adenylyltransferase: glgC (XH91_09845).
(2) ADP-glucose <=> Amylose. ADP-glucose + Amylose <=> ADP + Amylose (R02421, EC 2.4.1.21). Catalysed by starch synthase: XH91_09840, XH91_25190.
(3) Amylose <=> Starch (R02110, EC 2.4.1.18). Catalysed by 1,4-alpha-glucan branching enzyme: XH91_08280.
(4) Starch <=> Maltodextrin. Starch + n H2O <=> (n+1) Maltodextrin (R11261, EC 3.2.1.68). Catalysed by isoamylase: glgX (XH91_08275), glgX (XH91_24420).
(5) Maltodextrin <=> 1-alpha-D-[(1->4)-alpha-D-Glucosyl](n-1)-alpha-D-glucopyranoside (R01824, EC 5.4.99.15). Catalysed by (1->4)-alpha-D-glucan 1-alpha-D-glucosylmutase: treY (XH91_08265).
(6) 1-alpha-D-[(1->4)-alpha-D-Glucosyl](n-1)-alpha-D-glucopyranoside <=> alpha,alpha-Trehalose. 1-alpha-D-[(1->4)-alpha-D-Glucosyl](n-1)-alpha-D-glucopyranoside + H2O <=> alpha,alpha-Trehalose + Maltodextrin (R11256, EC 3.2.1.141). Catalysed by maltooligosyltrehalose trehalohydrolase: treZ (XH91_08270).

[Adenine ribonucleotide degradation, AMP => Urate (module M00958, complete in this genome)]
(1) AMP <=> IMP. Reaction R00181.
(2) IMP <=> Inosine. IMP + H2O <=> Inosine + Orthophosphate (R01126, EC 3.1.3.5). Catalysed by 5'-nucleotidase: XH91_25630; 5'/3'-nucleotidase: XH91_17160.
(3) From the substrate of step 1: AMP <=> Adenosine. AMP + H2O <=> Adenosine + Orthophosphate (R00183, EC 3.1.3.5). Catalysed by 5'-nucleotidase: XH91_25630; 5'/3'-nucleotidase: XH91_17160.
(4) Adenosine <=> Inosine. Adenosine + H2O <=> Inosine + Ammonia (R01560, EC 3.5.4.4). Catalysed by purine-nucleoside/S-methyl-5'-thioadenosine phosphorylase / adenosine deaminase: pgeF (XH91_29915).
(5) Inosine <=> Hypoxanthine. Inosine + Orthophosphate <=> Hypoxanthine + alpha-D-Ribose 1-phosphate (R01863, EC 2.4.2.1). Catalysed by purine-nucleoside/S-methyl-5'-thioadenosine phosphorylase / adenosine deaminase: pgeF.
(6) Hypoxanthine <=> Xanthine. Hypoxanthine + NAD+ + H2O <=> Xanthine + NADH + H+ (R01768, EC 1.17.1.4). Catalysed by xanthine dehydrogenase YagR molybdenum-binding subunit: XH91_03535, XH91_27050, XH91_28570; xanthine dehydrogenase YagS FAD-binding subunit: XH91_00580, XH91_03540, XH91_27055, XH91_28575; xanthine dehydrogenase YagT iron-sulfur-binding subunit: XH91_03545, XH91_27060, XH91_28580.
(7) Xanthine <=> Urate. Xanthine + NAD+ + H2O <=> Urate + NADH + H+ (R02103, EC 1.17.1.4). Catalysed by xanthine dehydrogenase YagR molybdenum-binding subunit: XH91_03535, XH91_27050, XH91_28570; xanthine dehydrogenase YagS FAD-binding subunit: XH91_00580, XH91_03540, XH91_27055, XH91_28575; xanthine dehydrogenase YagT iron-sulfur-binding subunit: XH91_03545, XH91_27060, XH91_28580.

[Guanine ribonucleotide biosynthesis, IMP => GDP,GTP (module M00050, complete in this genome)]
(1) IMP <=> Xanthosine 5'-phosphate. IMP + NAD+ + H2O <=> Xanthosine 5'-phosphate + NADH + H+ (R01130, EC 1.1.1.205). Catalysed by IMP dehydrogenase: XH91_20750.
(2) Xanthosine 5'-phosphate <=> GMP. ATP + Xanthosine 5'-phosphate + Ammonia <=> AMP + Diphosphate + GMP (R01230, EC 6.3.5.2). Catalysed by GMP synthase (glutamine-hydrolysing): XH91_01815, XH91_20700. Alternatively: ATP + Xanthosine 5'-phosphate + L-Glutamine + H2O <=> AMP + Diphosphate + GMP + L-Glutamate (R01231, EC 6.3.5.2). Catalysed by GMP synthase (glutamine-hydrolysing): XH91_01815, XH91_20700.
(3) GMP <=> GDP. ATP + GMP <=> ADP + GDP (R00332, EC 2.7.4.8). Catalysed by guanylate kinase: XH91_20325.
(4) GDP <=> GTP. ATP + GDP <=> ADP + GTP (R00330, EC 2.7.4.6). Catalysed by nucleoside-diphosphate kinase: XH91_20225.

[Pyrimidine ribonucleotide biosynthesis, UMP => UDP/UTP,CDP/CTP (module M00052, complete in this genome)]
(1) UMP <=> UDP. ATP + UMP <=> ADP + UDP (R00158, EC 2.7.4.22). Catalysed by uridylate kinase: XH91_16645.
(2) UDP <=> UTP. ATP + UDP <=> ADP + UTP (R00156, EC 2.7.4.6). Catalysed by nucleoside-diphosphate kinase: XH91_20225.
(3) UTP <=> CTP. ATP + UTP + Ammonia <=> ADP + Orthophosphate + CTP (R00571, EC 6.3.4.2). Catalysed by CTP synthase: XH91_16845. Alternatively: ATP + UTP + L-Glutamine + H2O <=> ADP + Orthophosphate + CTP + L-Glutamate (R00573, EC 6.3.4.2). Catalysed by CTP synthase: XH91_16845.
(4) CTP <=> CDP. ATP + CDP <=> ADP + CTP (R00570, EC 2.7.4.6). Catalysed by nucleoside-diphosphate kinase: XH91_20225.

[ADP-LDmanHep biosynthesis, sedoheptulose-7P => ADP-LDmanHep (module M00064, complete in this genome)]
(1) Sedoheptulose 7-phosphate <=> D-glycero-beta-D-manno-Heptose 7-phosphate (R05645, EC 5.3.1.28). Catalysed by D-sedoheptulose 7-phosphate isomerase: XH91_14435, XH91_37605.
(2) D-glycero-beta-D-manno-Heptose 7-phosphate <=> D-glycero-beta-D-manno-Heptose 1,7-bisphosphate. ATP + D-glycero-beta-D-manno-Heptose 7-phosphate <=> ADP + D-glycero-beta-D-manno-Heptose 1,7-bisphosphate (R05646, EC 2.7.1.167). Catalysed by D-beta-D-heptose 7-phosphate kinase / D-beta-D-heptose 1-phosphate adenosyltransferase: XH91_11855.
(3) D-glycero-beta-D-manno-Heptose 1,7-bisphosphate <=> D-glycero-beta-D-manno-Heptose 1-phosphate. D-glycero-beta-D-manno-Heptose 1,7-bisphosphate + H2O <=> D-glycero-beta-D-manno-Heptose 1-phosphate + Orthophosphate (R05647, EC 3.1.3.82). Catalysed by D-glycero-D-manno-heptose 1,7-bisphosphate phosphatase: XH91_11650.
(4) D-glycero-beta-D-manno-Heptose 1-phosphate <=> ADP-D-glycero-beta-D-manno-heptose. ATP + D-glycero-beta-D-manno-Heptose 1-phosphate <=> Diphosphate + ADP-D-glycero-beta-D-manno-heptose (R05644, EC 2.7.7.70). Catalysed by D-beta-D-heptose 7-phosphate kinase / D-beta-D-heptose 1-phosphate adenosyltransferase: XH91_11855.
(5) ADP-D-glycero-beta-D-manno-heptose <=> ADP-L-glycero-beta-D-manno-heptose (R05176, EC 5.1.3.20). Catalysed by ADP-L-glycero-D-manno-heptose 6-epimerase: rfaD (XH91_11850).

[Tyrosine degradation, tyrosine => homogentisate (module M00044, complete in this genome)]
(1) L-Tyrosine <=> 3-(4-Hydroxyphenyl)pyruvate. L-Tyrosine + 2-Oxoglutarate <=> 3-(4-Hydroxyphenyl)pyruvate + L-Glutamate (R00734, EC 2.6.1.1, 2.6.1.57, 2.6.1.9). Catalysed by aspartate aminotransferase: XH91_29725, XH91_34365, XH91_34950, XH91_37660, XH91_38680; histidinol-phosphate aminotransferase: XH91_14685, XH91_31365, hisC; aromatic-amino-acid transaminase: XH91_36760.
(2) 3-(4-Hydroxyphenyl)pyruvate <=> Homogentisate. 3-(4-Hydroxyphenyl)pyruvate + Oxygen <=> Homogentisate + CO2 (R02521, EC 1.13.11.27). Catalysed by 4-hydroxyphenylpyruvate dioxygenase: hppD (XH91_03430).
(3) Homogentisate <=> 4-Maleylacetoacetate. Homogentisate + Oxygen <=> 4-Maleylacetoacetate (R02519, EC 1.13.11.5). Catalysed by homogentisate 1,2-dioxygenase: XH91_03405.
(4) 4-Maleylacetoacetate <=> 4-Fumarylacetoacetate (R03181, EC 5.2.1.2). Catalysed by maleylacetoacetate isomerase: maiA (XH91_04245).
(5) 4-Fumarylacetoacetate <=> Acetoacetate + Fumarate. Acetoacetate + Fumarate <=> 4-Fumarylacetoacetate + H2O (R01364, EC 3.7.1.2). Catalysed by fumarylacetoacetase: fahA (XH91_03410).

[Coenzyme A biosynthesis, pantothenate => CoA (module M00120, complete in this genome)]
(1) Pantothenate <=> D-4'-Phosphopantothenate. ATP + Pantothenate <=> ADP + D-4'-Phosphopantothenate (R03018, EC 2.7.1.33). Catalysed by type I pantothenate kinase: XH91_01170.
(2) D-4'-Phosphopantothenate <=> (R)-4'-Phosphopantothenoyl-L-cysteine. CTP + D-4'-Phosphopantothenate + L-Cysteine <=> CMP + Diphosphate + (R)-4'-Phosphopantothenoyl-L-cysteine (R04231, EC 6.3.2.5). Catalysed by phosphopantothenoylcysteine decarboxylase / phosphopantothenate---cysteine ligase: coaBC (XH91_00375).
(3) (R)-4'-Phosphopantothenoyl-L-cysteine <=> Pantetheine 4'-phosphate. (R)-4'-Phosphopantothenoyl-L-cysteine <=> Pantetheine 4'-phosphate + CO2 (R03269, EC 4.1.1.36). Catalysed by phosphopantothenoylcysteine decarboxylase / phosphopantothenate---cysteine ligase: coaBC.
(4) Pantetheine 4'-phosphate <=> Dephospho-CoA. ATP + Pantetheine 4'-phosphate <=> Diphosphate + Dephospho-CoA (R03035, EC 2.7.7.3). Catalysed by pantetheine-phosphate adenylyltransferase: XH91_17345.
(5) Dephospho-CoA <=> CoA. ATP + Dephospho-CoA <=> ADP + CoA (R00130, EC 2.7.1.24). Catalysed by dephospho-CoA kinase: XH91_01250.

[Galactonate degradation, De Ley-Doudoroff pathway, galactonate => glycerate-3P (module M00552, complete in this genome)]
(1) D-Galactonate <=> 2-Dehydro-3-deoxy-D-galactonate. D-Galactonate <=> 2-Dehydro-3-deoxy-D-galactonate + H2O (R03033, EC 4.2.1.6). Catalysed by galactonate dehydratase: XH91_15110.
(2) 2-Dehydro-3-deoxy-D-galactonate <=> 2-Dehydro-3-deoxy-6-phospho-D-galactonate. ATP + 2-Dehydro-3-deoxy-D-galactonate <=> ADP + 2-Dehydro-3-deoxy-6-phospho-D-galactonate (R03387, EC 2.7.1.58). Catalysed by 2-dehydro-3-deoxygalactonokinase: XH91_29160.
(3) 2-Dehydro-3-deoxy-6-phospho-D-galactonate <=> D-Glyceraldehyde 3-phosphate. 2-Dehydro-3-deoxy-6-phospho-D-galactonate <=> Pyruvate + D-Glyceraldehyde 3-phosphate (R01064, EC 4.1.2.21). Catalysed by 2-dehydro-3-deoxyphosphogalactonate aldolase: XH91_29155.
(4) D-Glyceraldehyde 3-phosphate <=> 3-Phospho-D-glyceroyl phosphate. Reaction R01061 (gap), as in step 3 of module M00165.
(5) 3-Phospho-D-glyceroyl phosphate <=> 3-Phospho-D-glycerate. Reaction R01512 (pgk), as in step 2 of module M00165.

[Molybdenum cofactor biosynthesis, GTP => molybdenum cofactor (module M00880, complete in this genome)]
(1) GTP <=> (8S)-3',8-Cyclo-7,8-dihydroguanosine 5'-triphosphate. GTP + S-Adenosyl-L-methionine + Reduced acceptor <=> (8S)-3',8-Cyclo-7,8-dihydroguanosine 5'-triphosphate + 5'-Deoxyadenosine + L-Methionine + Acceptor (R09394, EC 4.1.99.22). Catalysed by GTP 3',8-cyclase: XH91_21770.
(2) (8S)-3',8-Cyclo-7,8-dihydroguanosine 5'-triphosphate <=> Precursor Z. (8S)-3',8-Cyclo-7,8-dihydroguanosine 5'-triphosphate + H2O <=> Precursor Z + Diphosphate (R11372, EC 4.6.1.17). Catalysed by cyclic pyranopterin monophosphate synthase: moaC (XH91_16815).
(3) Precursor Z <=> Molybdopterin. Precursor Z + 2 Thiocarboxy-[sulfur-carrier protein] <=> Molybdopterin + 2 Sulfur-carrier protein (R09395, EC 2.8.1.12). Catalysed by molybdopterin synthase catalytic subunit: XH91_30080.
(4) Molybdopterin <=> Adenylated molybdopterin. ATP + Molybdopterin <=> Diphosphate + Adenylated molybdopterin (R09726, EC 2.7.7.75). Catalysed by molybdopterin adenylyltransferase: moaB (XH91_26455).
(5) Adenylated molybdopterin <=> Molybdoenzyme molybdenum cofactor. Adenylated molybdopterin + Molybdate <=> Molybdoenzyme molybdenum cofactor + AMP + H2O (R09735, EC 2.10.1.1). Catalysed by molybdopterin molybdotransferase: XH91_16780, XH91_27990, XH91_28020, XH91_28025.

[Adenine ribonucleotide biosynthesis, IMP => ADP,ATP (module M00049, complete in this genome)]
(1) IMP <=> N6-(1,2-Dicarboxyethyl)-AMP. GTP + IMP + L-Aspartate <=> GDP + Orthophosphate + N6-(1,2-Dicarboxyethyl)-AMP (R01135, EC 6.3.4.4). Catalysed by adenylosuccinate synthase: XH91_07235.
(2) N6-(1,2-Dicarboxyethyl)-AMP <=> AMP. N6-(1,2-Dicarboxyethyl)-AMP <=> Fumarate + AMP (R01083, EC 4.3.2.2). Catalysed by adenylosuccinate lyase: XH91_12770.
(3) AMP <=> ADP. ATP + AMP <=> 2 ADP (R00127, EC 2.7.4.3). Catalysed by adenylate kinase: XH91_14645.
(4) ADP <=> ATP. ATP + NDP <=> ADP + Nucleoside triphosphate (R00331, EC 2.7.4.6). Catalysed by nucleoside-diphosphate kinase: XH91_20225.

[Assimilatory sulfate reduction, sulfate => H2S (module M00176, complete in this genome)]
(1) Sulfate <=> Adenylyl sulfate. ATP + Sulfate <=> Diphosphate + Adenylyl sulfate (R00529, EC 2.7.7.4). Catalysed by bifunctional enzyme CysN/CysC: cysC (XH91_06245); sulfate adenylyltransferase subunit 2: XH91_06250.
(2) Adenylyl sulfate <=> 3'-Phosphoadenylyl sulfate. ATP + Adenylyl sulfate <=> ADP + 3'-Phosphoadenylyl sulfate (R00509, EC 2.7.1.25). Catalysed by bifunctional enzyme CysN/CysC: cysC.
(3) 3'-Phosphoadenylyl sulfate <=> Sulfite. Thioredoxin + 3'-Phosphoadenylyl sulfate <=> Thioredoxin disulfide + Sulfite + Adenosine 3',5'-bisphosphate (R02021, EC 1.8.4.8). Catalysed by phosphoadenosine phosphosulfate reductase: XH91_06275.
(4) Sulfite <=> Hydrogen sulfide. Hydrogen sulfide + 3 NADP+ + 3 H2O <=> Sulfite + 3 NADPH + 3 H+ (R00858, EC 1.8.1.2). Catalysed by sulfite reductase (NADPH) flavoprotein alpha-component: XH91_17750; sulfite reductase (NADPH) hemoprotein beta-component: XH91_06265.

[Glycine cleavage system (module M00621, complete in this genome)]
(1) Glycine + Lipoylprotein <=> [Protein]-S8-aminomethyldihydrolipoyllysine + CO2 (R03425, EC 1.4.4.2). Catalysed by glycine cleavage system P protein (glycine dehydrogenase): XH91_12695.
(2) [Protein]-S8-aminomethyldihydrolipoyllysine + Tetrahydrofolate <=> Dihydrolipoylprotein + 5,10-Methylenetetrahydrofolate + Ammonia (R04125, EC 2.1.2.10). Catalysed by glycine cleavage system T protein (aminomethyltransferase): XH91_12705.
(3) Dihydrolipoylprotein <=> Lipoylprotein. Dihydrolipoylprotein + NAD+ <=> Lipoylprotein + NADH + H+ (R03815, EC 1.8.1.4). Catalysed by dihydrolipoyl dehydrogenase: XH91_02350, lpdA.
(4) From the substrate of step 2: Glycine + Tetrahydrofolate <=> Ammonia + 5,10-Methylenetetrahydrofolate. Glycine + Tetrahydrofolate + NAD+ <=> 5,10-Methylenetetrahydrofolate + Ammonia + CO2 + NADH + H+ (R01221, EC 1.4.1.27). Catalysed by glycine cleavage system P protein (glycine dehydrogenase): XH91_12695; dihydrolipoyl dehydrogenase: XH91_02350, lpdA; glycine cleavage system T protein (aminomethyltransferase): XH91_12705; glycine cleavage system H protein: gcvH (XH91_12700).

[Assimilatory nitrate reduction, nitrate => ammonia (module M00531, complete in this genome)]
(1) Nitrate <=> Nitrite. Nitrite + Acceptor + H2O <=> Nitrate + Reduced acceptor (R00798, EC 1.7.99.-). Catalysed by assimilatory nitrate reductase catalytic subunit: XH91_25080; nitrate reductase (cytochrome): XH91_07310.
(2) Nitrite <=> Ammonia. Ammonia + 2 H2O + 6 Oxidized ferredoxin <=> Nitrite + 6 Reduced ferredoxin + 6 H+ (R00790, EC 1.7.7.1). Catalysed by ferredoxin-nitrite reductase: nirA (XH91_17745). Alternatively: Ammonia + 3 NAD+ + 2 H2O <=> Nitrite + 3 NADH + 3 H+ (R00787, EC 1.7.1.4). Catalysed by nitrite reductase [NAD(P)H] large subunit: XH91_25085. Alternatively: Ammonia + 3 NADP+ + 2 H2O <=> Nitrite + 3 NADPH + 3 H+ (R00789, EC 1.7.1.4). Catalysed by nitrite reductase [NAD(P)H] large subunit: XH91_25085.

[Leucine biosynthesis, 2-oxoisovalerate => 2-oxoisocaproate (module M00432, complete in this genome)]
(1) 3-Methyl-2-oxobutanoic acid + Acetyl-CoA <=> alpha-Isopropylmalate. alpha-Isopropylmalate + CoA <=> Acetyl-CoA + 3-Methyl-2-oxobutanoic acid + H2O (R01213, EC 2.3.3.13). Catalysed by 2-isopropylmalate synthase: XH91_09995, XH91_21560.
(2) alpha-Isopropylmalate => (2R,3S)-3-Isopropylmalate. alpha-Isopropylmalate <=> 2-Isopropylmaleate + H2O (R03968, EC 4.2.1.33). Catalysed by 3-isopropylmalate/(R)-2-methylmalate dehydratase large subunit: leuC (XH91_02145), leuC (XH91_36865), leuC (XH91_36930), leuC (XH91_37175); 3-isopropylmalate/(R)-2-methylmalate dehydratase small subunit: leuD (XH91_02105), leuD (XH91_36925), leuD (XH91_37180). Then: (2R,3S)-3-Isopropylmalate <=> 2-Isopropylmaleate + H2O (R04001, EC 4.2.1.33). Catalysed by 3-isopropylmalate/(R)-2-methylmalate dehydratase large subunit: leuC; 3-isopropylmalate/(R)-2-methylmalate dehydratase small subunit: leuD.
(3) (2R,3S)-3-Isopropylmalate <=> 4-Methyl-2-oxopentanoate. (2R,3S)-3-Isopropylmalate + NAD+ <=> (2S)-2-Isopropyl-3-oxosuccinate + NADH + H+ (R04426, EC 1.1.1.85). Catalysed by 3-isopropylmalate dehydrogenase: leuB (XH91_02040), XH91_25175, XH91_25340. Then: 4-Methyl-2-oxopentanoate + CO2 <=> (2S)-2-Isopropyl-3-oxosuccinate (R01652). Non-enzymatic.

[Fatty acid biosynthesis, initiation (module M00082, complete in this genome)]
(1) Acetyl-CoA <=> Malonyl-CoA. ATP + Acetyl-CoA + HCO3- <=> ADP + Orthophosphate + Malonyl-CoA (R00742, EC 6.4.1.2). Catalysed by acetyl-CoA carboxylase, biotin carboxylase subunit: accC (XH91_19475), XH91_34310, accC (XH91_37675); acetyl-CoA carboxylase carboxyl transferase subunit alpha: XH91_03875; acetyl-CoA carboxylase carboxyl transferase subunit beta: XH91_00450; acetyl-CoA carboxylase biotin carboxyl carrier protein: XH91_34320, XH91_34335.
(2) Malonyl-CoA <=> Malonyl-[acyl-carrier protein]. Malonyl-CoA + Acyl-carrier protein <=> CoA + Malonyl-[acyl-carrier protein] (R01626, EC 2.3.1.39). Catalysed by [acyl-carrier-protein] S-malonyltransferase: fabD (XH91_20355).
(3) From the substrate of step 1: Acetyl-CoA <=> Acetyl-[acyl-carrier protein]. Reaction R01624.
(4) Acetyl-[acyl-carrier protein] + Malonyl-[acyl-carrier protein] <=> Acetoacetyl-[acp]. Reaction R04355 (XH91_00315, fabF, XH91_21460, XH91_21465), as in step 1 of module M00083.
  Alternative to steps 3-4: Acetyl-CoA + Malonyl-[acyl-carrier protein] <=> Acetoacetyl-[acp]. Acetyl-CoA + Malonyl-[acyl-carrier protein] <=> Acetoacetyl-[acp] + CoA + CO2 (R10707, EC 2.3.1.180). Catalysed by 3-oxoacyl-[acyl-carrier-protein] synthase III: XH91_07580, XH91_15940.

[Lipoic acid biosynthesis, plants and bacteria, octanoyl-ACP => dihydrolipoyl-E2/H (module M00881, complete in this genome)]
(1) Octanoyl-[acp] <=> [Lipoyl-carrier protein E2]-N6-octanoyl-L-lysine. Octanoyl-[acp] + Lipoyl-carrier protein E2 <=> [Lipoyl-carrier protein E2]-N6-octanoyl-L-lysine + Acyl-carrier protein (R12427, EC 2.3.1.181). Catalysed by lipoyl(octanoyl) transferase: XH91_15220.
(2) [Lipoyl-carrier protein E2]-N6-octanoyl-L-lysine <=> Enzyme N6-(dihydrolipoyl)lysine. [Lipoyl-carrier protein E2]-N6-octanoyl-L-lysine + [Fe-S] cluster scaffold protein carrying a [4Fe-4S]2+ cluster + 2 S-Adenosyl-L-methionine + 2 Reduced [2Fe-2S] ferredoxin + 8 H+ <=> Enzyme N6-(dihydrolipoyl)lysine + [Fe-S] cluster scaffold protein + 2 Hydrogen sulfide + 4 Fe2+ + 2 L-Methionine + 2 5'-Deoxyadenosine + 2 Oxidized [2Fe-2S] ferredoxin (R12423, EC 2.8.1.8). Catalysed by lipoyl synthase: lipA (XH91_18495).
(3) From the substrate of step 1: Octanoyl-[acp] <=> [Glycine cleavage system H]-N6-octanoyl-L-lysine. Octanoyl-[acp] + Glycine cleavage system H <=> [Glycine cleavage system H]-N6-octanoyl-L-lysine + Acyl-carrier protein (R12428, EC 2.3.1.181). Catalysed by lipoyl(octanoyl) transferase: XH91_15220.
(4) [Glycine cleavage system H]-N6-octanoyl-L-lysine <=> Dihydrolipoylprotein. [Glycine cleavage system H]-N6-octanoyl-L-lysine + [Fe-S] cluster scaffold protein carrying a [4Fe-4S]2+ cluster + 2 S-Adenosyl-L-methionine + 2 Reduced [2Fe-2S] ferredoxin + 8 H+ <=> Dihydrolipoylprotein + [Fe-S] cluster scaffold protein + 2 Hydrogen sulfide + 4 Fe2+ + 2 L-Methionine + 2 5'-Deoxyadenosine + 2 Oxidized [2Fe-2S] ferredoxin (R12424, EC 2.8.1.8). Catalysed by lipoyl synthase: lipA.

[Guanine ribonucleotide degradation, GMP => Urate (module M00959, complete in this genome)]
(1) GMP <=> Guanosine. GMP + H2O <=> Guanosine + Orthophosphate (R01227, EC 3.1.3.5). Catalysed by 5'-nucleotidase: XH91_25630; 5'/3'-nucleotidase: XH91_17160.
(2) Guanosine <=> Guanine. Guanosine + Orthophosphate <=> Guanine + alpha-D-Ribose 1-phosphate (R02147, EC 2.4.2.1). Catalysed by purine-nucleoside/S-methyl-5'-thioadenosine phosphorylase / adenosine deaminase: pgeF.
(3) Guanine <=> Xanthine. Guanine + H2O <=> Xanthine + Ammonia (R01676, EC 3.5.4.3). Catalysed by guanine deaminase: guaD (XH91_21150).
(4) Xanthine <=> Urate. Reaction R02103 (XH91_03535, XH91_27050, XH91_28570, XH91_00580, XH91_03540, XH91_27055, XH91_28575, XH91_03545, XH91_27060, XH91_28580), as in step 7 of module M00958.

[Serine biosynthesis, glycerate-3P => serine (module M00020, complete in this genome)]
(1) 3-Phospho-D-glycerate <=> 3-Phosphonooxypyruvate. 3-Phospho-D-glycerate + NAD+ <=> 3-Phosphonooxypyruvate + NADH + H+ (R01513, EC 1.1.1.95). Catalysed by D-3-phosphoglycerate dehydrogenase / 2-oxoglutarate reductase: XH91_05075, XH91_07190, XH91_08075, XH91_09410, XH91_17810, XH91_23255, XH91_24595, XH91_29650.
(2) 3-Phosphonooxypyruvate <=> O-Phospho-L-serine. O-Phospho-L-serine + 2-Oxoglutarate <=> 3-Phosphonooxypyruvate + L-Glutamate (R04173, EC 2.6.1.52). Catalysed by phosphoserine aminotransferase: XH91_29655.
(3) O-Phospho-L-serine <=> L-Serine. O-Phospho-L-serine + H2O <=> L-Serine + Orthophosphate (R00582, EC 3.1.3.3). Catalysed by phosphoserine phosphatase: serB (XH91_09595).

[Proline biosynthesis, glutamate => proline (module M00015, complete in this genome)]
(1) L-Glutamate <=> L-Glutamyl 5-phosphate. ATP + L-Glutamate <=> ADP + L-Glutamyl 5-phosphate (R00239, EC 2.7.2.11). Catalysed by glutamate 5-kinase: XH91_02460.
(2) L-Glutamyl 5-phosphate <=> L-Glutamate 5-semialdehyde. L-Glutamate 5-semialdehyde + Orthophosphate + NADP+ <=> L-Glutamyl 5-phosphate + NADPH + H+ (R03313, EC 1.2.1.41). Catalysed by glutamate-5-semialdehyde dehydrogenase: XH91_02450.
(3) L-Glutamate 5-semialdehyde <=> (S)-1-Pyrroline-5-carboxylate. L-Glutamate 5-semialdehyde <=> (S)-1-Pyrroline-5-carboxylate + H2O (R03314). Non-enzymatic.
(4) (S)-1-Pyrroline-5-carboxylate <=> L-Proline. L-Proline + NADP+ <=> (S)-1-Pyrroline-5-carboxylate + NADPH + H+ (R01251, EC 1.5.1.2). Catalysed by pyrroline-5-carboxylate reductase: XH91_29990, XH91_38635.

[Propanoyl-CoA metabolism, propanoyl-CoA => succinyl-CoA (module M00741, complete in this genome)]
(1) Propanoyl-CoA <=> (S)-Methylmalonyl-CoA. ATP + Propanoyl-CoA + HCO3- <=> ADP + Orthophosphate + (S)-Methylmalonyl-CoA (R01859, EC 6.4.1.3). Catalysed by propionyl-CoA carboxylase alpha subunit: XH91_15155; propionyl-CoA carboxylase beta subunit: XH91_14765.
(2) (S)-Methylmalonyl-CoA <=> (R)-Methylmalonyl-CoA. (R)-Methylmalonyl-CoA <=> (S)-Methylmalonyl-CoA (R02765, EC 5.1.99.1). Catalysed by methylmalonyl-CoA/ethylmalonyl-CoA epimerase: mce (XH91_16425).
(3) (R)-Methylmalonyl-CoA <=> Succinyl-CoA (R00833, EC 5.4.99.2). Catalysed by methylmalonyl-CoA mutase: XH91_23890, XH91_23900.

[UDP-Glc biosynthesis, Glc => UDP-Glc (module M00549, complete in this genome)]
(1) alpha-D-Glucose <=> alpha-D-Glucose 6-phosphate. Reaction R01786 (glk), as in step 1 of module M00001.
(2) alpha-D-Glucose 6-phosphate <=> D-Glucose 1-phosphate. D-Glucose 1-phosphate <=> alpha-D-Glucose 6-phosphate (R00959, EC 5.4.2.2). Catalysed by phosphoglucomutase: XH91_27180; phosphomannomutase / phosphoglucomutase: XH91_04725.
(3) D-Glucose 1-phosphate <=> UDP-glucose. UTP + D-Glucose 1-phosphate <=> Diphosphate + UDP-glucose (R00289, EC 2.7.7.9). Catalysed by UTP--glucose-1-phosphate uridylyltransferase: XH91_06345.

[Pyruvate oxidation, pyruvate => acetyl-CoA (module M00307, complete in this genome)]
(1) Pyruvate + Thiamin diphosphate => 2-(alpha-Hydroxyethyl)thiamine diphosphate. Pyruvate + Thiamin diphosphate <=> 2-(alpha-Hydroxyethyl)thiamine diphosphate + CO2 (R00014, EC 1.2.4.1, 2.2.1.6). Catalysed by pyruvate dehydrogenase E1 component subunit alpha: pdhA (XH91_16925); pyruvate dehydrogenase E1 component subunit beta: XH91_16930; pyruvate dehydrogenase E1 component: XH91_25045; acetolactate synthase I/II/III large subunit: XH91_08085, XH91_09605, XH91_20615, XH91_22090, XH91_24345, XH91_28860, XH91_37410; acetolactate synthase I/III small subunit: XH91_09615.
(2) 2-(alpha-Hydroxyethyl)thiamine diphosphate + Enzyme N6-(lipoyl)lysine <=> [Dihydrolipoyllysine-residue acetyltransferase] S-acetyldihydrolipoyllysine + Thiamin diphosphate (R03270, EC 1.2.4.1). Catalysed by pyruvate dehydrogenase E1 component subunit alpha: pdhA; pyruvate dehydrogenase E1 component subunit beta: XH91_16930; pyruvate dehydrogenase E1 component: XH91_25045.
(3) [Dihydrolipoyllysine-residue acetyltransferase] S-acetyldihydrolipoyllysine => Acetyl-CoA + Enzyme N6-(dihydrolipoyl)lysine. Acetyl-CoA + Enzyme N6-(dihydrolipoyl)lysine <=> CoA + [Dihydrolipoyllysine-residue acetyltransferase] S-acetyldihydrolipoyllysine (R02569, EC 2.3.1.12). Catalysed by pyruvate dehydrogenase E2 component (dihydrolipoyllysine-residue acetyltransferase): XH91_16945.
